One subsystem of AGORA2 Cutibacterium acnes HL007PA1, a genome-scale metabolic model of Cutibacterium acnes HL007PA1, version 2.01: 10 reactions and 11 genes.

reaction | equation | compartment | EC | gene rule | PMID
2 dehydropantoate formaldehyde lyase 3 methyl 2 oxobutanoate forming | 2-Dehydropantoate ⇌ 3-methyl-2-oxobutanoate + formaldehyde | cytosol | - | HMPREF9616_RS01350 | -
acyl-carrier protein synthase | apoprotein + CoA → acyl carrier protein + H+ + adenosine 3,5-bismonophosphate(4-) | cytosol | 2.7.8.7 | HMPREF9616_RS01120 or (WP_002519679.1 or HMPREF9616_RS07735) | -
2-dehydropantoate 2-reductase | 2-Dehydropantoate + H+ + NADPH → NADP+ + (R)-Pantoate | cytosol | 1.1.1.169 | 765118.3.1832.peg | -
Pantothenate Kinase | ATP + (R)-Pantothenate → D-4-Phosphopantothenate + ADP + H+ | cytosol | 2.7.1.33 | 765118.3.2228_7.peg | -
Phosphopantothenate-Cysteine Ligase | D-4-Phosphopantothenate + ATP + L-cysteine → N-((R)-4-Phosphopantothenoyl)-L-cysteine + AMP + H+ + Diphosphate | cytosol | 6.3.2.-, 6.3.2.5 | HMPREF9616_RS01935 | -
Phosphopantothenoylcysteine Decarboxylase | N-((R)-4-Phosphopantothenoyl)-L-cysteine + H+ → CO2 + Pantetheine 4-phosphate | cytosol | 4.1.1.36 | 765118.3.2045.peg | -
Phosphopantetheine Adenylyltransferase (Ec 2.7.7.3) | ATP + H+ + Pantetheine 4-phosphate → Dephospho-CoA + Diphosphate | cytosol | - | 765118.3.1169_15.peg or 765118.3.1898_16.peg | -
Dephospho Coenzyme A Kinase | ATP + Dephospho-CoA → ADP + CoA + H+ | cytosol | 2.7.1.24 | 765118.3.1640_12.peg | -
ATP:Pantothenate 4-Phosphotransferase | ATP + pantetheine ⇌ ADP + H+ + Pantetheine 4-phosphate | cytosol | 2.7.1.33 | 765118.3.2228_7.peg | -
(R)-4-Phosphopantothenate:L-Cysteine Ligase Ec:6.3.2.5 | D-4-Phosphopantothenate + CTP + L-cysteine → N-((R)-4-Phosphopantothenoyl)-L-cysteine + CMP + H+ + Diphosphate | cytosol | 6.3.2.5 | 765118.3.2045.peg | -

Subsystem: CoA synthesis